618.3 (emmamglass/ProbioticsAndWomensHealth): Cysteine and methionine metabolism
Organism: Serratia odorifera
40 reactions and 53 genes.
The model file names no subsystems; reactions are grouped by the subsystem or pathway that their identifiers have in BiGG, VMH, KEGG or MetaCyc, so a group may be only a fragment of its pathway.
Gene identifiers with a prefix, such as sof:NCTC11214_02432, appear to be sequence matches in KEGG and can belong to other species.

- L-Cystine + H2O <-> Thiocysteine + NH3 + Pyruvate in the cytosol. L-Cystine L-Cysteine-Lyase (Deaminating) (EC 4.4.1.1, 4.4.1.8), encoded by sof:NCTC11214_02432 or sof:NCTC11214_04535 or pym:AK972_3211 or smaf:D781_1540 or sof:NCTC11214_02467 or sof:NCTC11214_04075 or pfs:PFLU_2239.
- Sulfite + Mercaptopyruvate <-> Pyruvate + H2S2O3 in the cytosol. 3-Mercaptopyruvate:cyanide sulfurtransferase (EC 2.8.1.2), encoded by sply:Q5A_007175 or tgl:HFZ77_18220 or bri:FDF13_08965.
- H2S2O3 + O-Acetyl-L-serine <-> S-sulfocysteine + Acetate + H+ in the cytosol. O3-Acetyl-L-serine acetate-lyase (adding hydrogen sulfide) (EC 2.5.1.47, 2.5.1.48), encoded by sof:NCTC11214_03214.
- L-Serine + Acetyl-CoA <-> CoA + O-Acetyl-L-serine in the cytosol. Serine Acetyltransferase (EC 2.3.1.30), encoded by bsym:CIT39_05030 or sof:NCTC11214_01602 or anp:FK178_01790.
- H2S + O-Acetyl-L-serine -> Acetate + L-Cysteine in the cytosol. Cysteine Synthase (EC 2.5.1.47, 2.5.1.65), encoded by sof:NCTC11214_00392 or sof:NCTC11214_03220 or pfla:Pflav_073950.
- L-Cysteine + H2O -> H2S + NH3 + Pyruvate + H+ in the cytosol. L-Cysteine Hydrogen-Sulfide-Lyase (Deaminating; Pyruvate-Forming) (EC 4.1.99.1, 4.4.1.1, 4.4.1.28), encoded by sof:NCTC11214_02432 or sof:NCTC11214_04535 or pym:AK972_3211 or smaf:D781_1540 or sof:NCTC11214_02467 or sof:NCTC11214_04075 or pfs:PFLU_2239.
- O-Acetyl-L-homoserine + H2S -> Acetate + Homocysteine in the cytosol. O-Acetyl-L-Homoserine:Hydrogen Sulfide S-(3-Amino-3-Carboxypropyl)Transferase (EC 2.5.1.49, 4.2.99.10), encoded by mgy:MGMSRv2__0393.
- 5-Methyltetrahydropteroyltri-L-glutamate + Homocysteine -> Tetrahydropteroyltri-L-glutamate + L-Methionine in the cytosol. 5-Methyltetrahydropteroyltriglutamate---Homocysteine S-Methyltransferase (EC 2.1.1.14), encoded by sof:NCTC11214_00449 or sof:NCTC11214_00509 or sof:NCTC11214_02026.
- 4-methylthio 2-oxobutyrate + L-Glutamate <-> L-Methionine + 2-Oxoglutarate in the cytosol. 2-keto-4-methylthiobutyrate transamination (EC 2.6.1.5, 2.6.1.57), encoded by sof:NCTC11214_02225.
- L-Cysteate + 2-Oxoglutarate <-> L-Glutamate + 3-Sulfopyruvate in the cytosol. L-Cysteate:2-oxoglutarate aminotransferase (EC 2.6.1.1), encoded by sers:SERRSCBI_08240 or pmut:DPM13_18890.
- 3-Sulfinoalanine + 2-Oxoglutarate <-> 3-Sulfinopyruvate + L-Glutamate in the cytosol. 3-Sulfino-L-Alanine:2-Oxoglutarate Aminotransferase (EC 2.6.1.1), encoded by sers:SERRSCBI_08240 or pmut:DPM13_18890.
- Mercaptopyruvate + L-Glutamate <-> 2-Oxoglutarate + L-Cysteine in the cytosol. CGT (EC 2.6.1.1, 2.6.1.3), encoded by sers:SERRSCBI_08240 or pmut:DPM13_18890.
- L-Cysteine + O-Acetyl-L-homoserine -> Acetate + H+ + Cystathionine in the cytosol. O-Acetyl-L-Homoserine Succinate-Lyase (Adding Cysteine) (EC 2.5.1.48), encoded by smac:SMDB11_4010.
- L-Cysteine + O-Succinyl-L-homoserine -> Succinate + H+ + (2R)-2-azaniumyl-4-{[(2R)-2-azaniumyl-2-carboxylatoethyl]sulfanyl}butanoate in the cytosol. O-Succinylhomoserine (Thiol)-Lyase (EC 2.5.1.48, 4.2.99.9), encoded by smac:SMDB11_4010.
- (2R)-2-azaniumyl-4-{[(2R)-2-azaniumyl-2-carboxylatoethyl]sulfanyl}butanoate + H2O -> Homocysteine + NH3 + Pyruvate in the cytosol. Beta-cystathionase (EC 4.4.1.8), encoded by sof:NCTC11214_02432 or sof:NCTC11214_04535 or pym:AK972_3211 or sof:NCTC11214_02467 or sof:NCTC11214_04075 or pfs:PFLU_2239.
- S-Adenosyl-L-methionine + Homocysteine -> S-Adenosyl-homocysteine + L-Methionine + H+ in the cytosol. S-Adenosyl-L-methionine:L-homocysteine S-methyltransferase (EC 2.1.1.10), encoded by serm:CLM71_17165.
- DNA cytosine + S-Adenosyl-L-methionine <-> DNA 5-methylcytosine + S-Adenosyl-homocysteine + H+ in the cytosol. DNA (cytosine-5-)-methyltransferase (EC 2.1.1.37), encoded by sof:NCTC11214_00302 or gag:Glaag_2434 or dsw:QR90_05065 or echg:FY206_05140.
- H2O + S-Adenosyl-homocysteine <-> S-Ribosylhomocysteine + Adenine in the cytosol. S-Adenosyl-L-homocysteine homocysteinylribohydrolase (EC 3.2.2.9), encoded by sof:NCTC11214_00738.
- methylthioribose-1-phosphate + Adenine -> Phosphate + 5-Methylthioadenosine in the cytosol. S-Methyl-5'-Thioadenosine:Phosphate S-Methyl-5-Thio-Alpha-D-Ribosyl-Transferase (EC 2.4.2.28), encoded by thep:DYI95_005460 or thef:E1B22_09150.
- S-Adenosylmethioninamine + Putrescine <-> 5-Methylthioadenosine + Spermidine + H+ in the cytosol. Putrescine Aminopropyltransferase (EC 2.5.1.16), encoded by sof:NCTC11214_02618.
- Spermine + H+ + 5-Methylthioadenosine <-> Spermidine + S-Adenosylmethioninamine in the cytosol. S-Adenosylmethioninamine:Spermidine 3-Aminopropyltransferase (EC 2.5.1.16, 2.5.1.22), encoded by sof:NCTC11214_02618.
- H2O + 5-Methylthioadenosine <-> Adenine + 5-Methylthio-D-ribose in the cytosol. 5'-methylthioadenosine nucleosidase (EC 3.2.2.16, 3.2.2.9), encoded by sof:NCTC11214_00738.
- 5-Methylthio-D-ribose + ATP -> ADP + H+ + methylthioribose-1-phosphate in the cytosol. ATP:S5-methyl-5-thio-D-ribose 1-phosphotransferase (EC 2.7.1.100), encoded by sof:NCTC11214_00554.
- methylthioribose-1-phosphate <-> methylthioribulose-1-phosphate in the cytosol. 5-Methylthio-5-deoxy-D-ribose-1-phosphate ketol-isomerase (EC 5.3.1.23), encoded by sof:NCTC11214_00555.
- methylthioribulose-1-phosphate -> 2,3-diketo5-methylthio-1-phosphopentane + H2O in the cytosol. S-Methyl-5-thio-D-ribulose-1-phosphate hydro-lyase (EC 4.2.1.109), encoded by sof:NCTC11214_00558.
- H2O + 2,3-diketo5-methylthio-1-phosphopentane -> Phosphate + 1,2-dihydroxy-3-keto-5-methylthiopentene in the cytosol. 5-(Methylthio)-2,3-Dioxopentyl-Phosphate Phosphohydrolase (Isomerizing) (EC 3.1.3.77), encoded by sof:NCTC11214_00557.
- 1,2-dihydroxy-3-keto-5-methylthiopentene + O2 -> Formate + 2 H+ + 4-methylthio 2-oxobutyrate in the cytosol. 1,2-Dihydroxy-5-(Methylthio)Pent-1-En-3-One:Oxygen Oxidoreductase (EC 1.13.11.54), encoded by sof:NCTC11214_00556.
- S-Ribosylhomocysteine -> N-(3-Oxododecanoyl)homoserine lactone + Homocysteine in the cytosol. S-(5-deoxy-D-ribos-5-yl)-L-homocysteine homocysteine-lyase[(4S)-4,5-dihydroxypentan-2,3-dione-forming] (EC 4.4.1.21), encoded by sof:NCTC11214_00646.
- Homocysteine + 5-Methyltetrahydrofolate <-> L-Methionine + Tetrahydrofolate in the cytosol. 5-Methyltetrahydrofolate:L-homocysteine S-methyltransferase (EC 2.1.1.13), encoded by sfj:SAMEA4384070_4455 or daa:AKL17_2636.
- H2O + L-Methionine -> MTTL + NH3 + 2-Oxobutyrate in the cytosol. L-Methionine methanethiol-lyase (deaminating) (EC 4.4.1.11), encoded by smaf:D781_0759 or cbi:CLJ_B0032.
- H2O + ATP + L-Methionine -> Phosphate + PPi + S-Adenosyl-L-methionine + H+ in the cytosol. Methionine Adenosyltransferase (EC 2.5.1.6), encoded by sof:NCTC11214_02652.
- S-Adenosyl-L-methionine + H+ -> CO2 + S-Adenosylmethioninamine in the cytosol. Adenosylmethionine Decarboxylase (EC 4.1.1.50), encoded by sof:NCTC11214_02617.
- H2O + L-Methionine + trdox <-> L-Methionine S-oxide + trdrd in the cytosol. L-methionine:oxidized-thioredoxin S-oxidoreductase (EC 1.8.4.13, 1.8.4.14), encoded by sof:NCTC11214_04726.
- (2R)-3-Sulfolactate + NAD <-> 3-Sulfopyruvate + NADH + H+ in the cytosol. (R)-2-hydroxyacid:NAD+ oxidoreductase (EC 1.1.1.272, 1.1.1.337), encoded by sof:NCTC11214_01134.
- D-Cysteine + H2O -> NH3 + Pyruvate + H+ + H2S in the cytosol. D-Cysteine Desulfhydrase (EC 4.4.1.15), encoded by smar:SM39_2393.
- L-Serine <-> Dehydroalanine + H2O in the cytosol. L-Serine hydro-lyase (deaminating) (EC 4.3.1.17), encoded by sry:M621_14460 or sof:NCTC11214_05284.
- 3-Mercaptolactate + NAD <-> NADH + H+ + Mercaptopyruvate in the cytosol. 3-Mercaptolactate:NAD+ oxidoreductase (EC 1.1.1.27), encoded by odi:ODI_R0485.
- Succinyl-CoA + L-Homoserine -> CoA + O-Succinyl-L-homoserine in the cytosol. Homoserine O-Succinyltransferase (EC 2.3.1.46), encoded by sof:NCTC11214_02111.
- O-Succinyl-L-homoserine + H2O -> NH3 + Succinate + H+ + 2-Oxobutyrate in the cytosol. METBALT-RXN (EC 2.5.1.48, 4.3.1.-), encoded by smac:SMDB11_4010.
- Acetyl-CoA + L-Homoserine -> CoA + O-Acetyl-L-homoserine in the cytosol. Acetyl-CoA:L-homoserine O-acetyltransferase (EC 2.3.1.31), encoded by sof:NCTC11214_02111.